superpathway of phospholipid biosynthesis I (bacteria) in Alteromonas macleodii
Subsystem of GEM-MIT1002_Prokka_SEED_model (C-CoMP-STC/GEM-mit1002), a genome-scale metabolic model of Alteromonas macleodii. It holds 10 reactions and 8 genes.
The model file names no subsystems; reactions are grouped by the subsystem or pathway that their identifiers have in BiGG, VMH, KEGG or MetaCyc, so a group may be only a fragment of its pathway.

reaction | equation | compartment | EC | gene rule | PMID
acyl CoA sn glycerol 3 phosphate 1 O acyltransferase | Glycerol-3-phosphate + strcoa → CoA + 1-octadecanoyl-sn-glycerol 3-phosphate | cytosol_0 | 2.3.1.15 | MIT1002_04039 or MIT1002_00740 | -
acyl ACP sn glycerol 3 phosphate 1 O acyltransferase | Glycerol-3-phosphate + Acyl-[acyl-carrier protein] ⇌ ACP + ACYL-SN-GLYCEROL-3P | cytosol_0 | 2.3.1.15 | MIT1002_00740 or MIT1002_04039 | -
1-acylglycerol-3-phosphate O-acyltransferase | Acyl-[acyl-carrier protein] + ACYL-SN-GLYCEROL-3P ⇌ ACP + 1-acyl-2-hexadecenoyl-sn-glycero-3-phosphate | cytosol_0 | 2.3.1.51 | MIT1002_03188 | -
1 acylglycerolphosphate acyltransferase | ACYL-SN-GLYCEROL-3P + Fatty Acyl CoA → CoA + 1-acyl-2-hexadecenoyl-sn-glycero-3-phosphate | cytosol_0 | 2.3.1.51 | MIT1002_03188 | -
cytidine diphosphoglyceride pyrophosphorylase | PPi + CDP-DAG → CTP + 1-acyl-2-hexadecenoyl-sn-glycero-3-phosphate | cytosol_0 | 2.7.7.41 | MIT1002_01009 | -
glycerol phosphate dehydrogenase nicotinamide adenine dinucleotide phosphate | Glycerol-3-phosphate + NAD(P)+ ⇌ H+ + Glycerone-phosphate + NADH-P-OR-NOP | cytosol_0 | 1.1.1.94 | MIT1002_00485 | -
3-phosphatidyl-1'-glycerol-3'-phosphate synthase | Glycerol-3-phosphate + CDP-DAG → CMP + H+ + 1-(3-sn-phosphatidyl)-sn-glycerol 3-phosphate | cytosol_0 | 2.7.8.5 | MIT1002_02152 | -
phosphatidylglycerol phosphatase | H2O + 1-(3-sn-phosphatidyl)-sn-glycerol 3-phosphate ⇌ Phosphate + L-1-PHOSPHATIDYL-GLYCEROL | cytosol_0 | 3.1.3.27 | MIT1002_02694 | -
acyl CoA sn glycerol 3 phosphate 1 O acyltransferase | Glycerol-3-phosphate + Fatty Acyl CoA → CoA + ACYL-SN-GLYCEROL-3P | cytosol_0 | 2.3.1.15 | MIT1002_00740 or MIT1002_04039 | -
phosphatidylserine decarboxylase | H+ + 1,2-diacyl-sn-glycero-3-phospho-L-serine → CO2 + L-1-PHOSPHATIDYL-ETHANOLAMINE | cytosol_0 | 4.1.1.65 | MIT1002_00494 | -